One subsystem of Universal-model-MNXref-all (YunliEricHsieh/IMIC), a genome-scale metabolic model of an organism or community that the file does not name: 9438 reactions (part 9 of 38).
The model file names no subsystems; reactions are grouped by the subsystem or pathway that their identifiers have in BiGG, VMH, KEGG or MetaCyc, so a group may be only a fragment of its pathway.

1791. MNXR159608_e
   Na(+) [cytosol] + fumarate [cytosol] ⇌ Na(+) [extracellular space] + fumarate [extracellular space]

1792. MNXR159738_e
   N-acetyl-L-aspartate [cytosol] + 3 Na(+) [cytosol] ⇌ N-acetyl-L-aspartate [extracellular space] + 3 Na(+) [extracellular space]

1793. MNXR138648_e
   N-acetyl-L-aspartate [cytosol] ⇌ N-acetyl-L-aspartate [extracellular space]

1794. MNXR159740_e
   Na(+) [cytosol] + nicotinate [cytosol] ⇌ Na(+) [extracellular space] + nicotinate [extracellular space]

1795. MNXR101808_e
   nicotinate [cytosol] ⇌ nicotinate [extracellular space]

1796. MNXR101858_e
   H(+) [cytosol] + nicotinate [cytosol] ⇌ H(+) [extracellular space] + nicotinate [extracellular space]

1797. MNXR159758_e
   Na(+) [cytosol] + K(+) [cytosol] ⇌ Na(+) [extracellular space] + K(+) [extracellular space]

1798. MNXR159762_e
   H(+) [cytosol] + Na(+) [cytosol] + ADP [cytosol] + phosphate [cytosol] ⇌ ATP [cytosol] + H2O [cytosol] + Na(+) [extracellular space]

1799. MNXR159763_e
   H(+) [cytosol] + 2 Na(+) [extracellular space] ⇌ 2 Na(+) [cytosol] + H(+) [extracellular space]

1800. MNXR160163_e
   Na(+) [cytosol] + Octadecenoyl carnitine [cytosol] ⇌ Na(+) [extracellular space] + Octadecenoyl carnitine [extracellular space]

1801. MNXR160435_e
   O-propanoyl-(R)-carnitine [cytosol] + Na(+) [cytosol] ⇌ O-propanoyl-(R)-carnitine [extracellular space] + Na(+) [extracellular space]

1802. MNXR102418_e
   O-propanoyl-(R)-carnitine [cytosol] ⇌ O-propanoyl-(R)-carnitine [extracellular space]

1803. MNXR190832_e
   (R)-carnitine [cytosol] + O-propanoyl-(R)-carnitine [extracellular space] ⇌ O-propanoyl-(R)-carnitine [cytosol] + (R)-carnitine [extracellular space]

1804. MNXR155036_e
   (R)-carnitine [cytosol] + Octadecenoyl carnitine [extracellular space] ⇌ Octadecenoyl carnitine [cytosol] + (R)-carnitine [extracellular space]

1805. MNXR155037_e
   (R)-carnitine [cytosol] + gamma-Linolenyl carnitine [extracellular space] ⇌ gamma-Linolenyl carnitine [cytosol] + (R)-carnitine [extracellular space]

1806. MNXR155038_e
   (R)-carnitine [cytosol] + Alpha-linolenyl carnitine [extracellular space] ⇌ Alpha-linolenyl carnitine [cytosol] + (R)-carnitine [extracellular space]

1807. MNXR155039_e
   Heptanoyl-l-carnitine [cytosol] + (R)-carnitine [extracellular space] ⇌ (R)-carnitine [cytosol] + Heptanoyl-l-carnitine [extracellular space]

1808. MNXR155040_e
   L-octanoylcarnitine [cytosol] + (R)-carnitine [extracellular space] ⇌ (R)-carnitine [cytosol] + L-octanoylcarnitine [extracellular space]

1809. MNXR155041_e
   (5Z)-octenoyl-l-carnitine [cytosol] + (R)-carnitine [extracellular space] ⇌ (R)-carnitine [cytosol] + (5Z)-octenoyl-l-carnitine [extracellular space]

1810. MNXR158542_e
   (R)-carnitine [cytosol] + O-dodecanoyl-R-carnitine [extracellular space] ⇌ O-dodecanoyl-R-carnitine [cytosol] + (R)-carnitine [extracellular space]

1811. MNXR158545_e
   (R)-carnitine [cytosol] + Tetradecenoylcarnitine(9) [extracellular space] ⇌ Tetradecenoylcarnitine(9) [cytosol] + (R)-carnitine [extracellular space]

1812. MNXR158546_e
   (R)-carnitine [cytosol] + Pendtadenoyl carnitine [extracellular space] ⇌ Pendtadenoyl carnitine [cytosol] + (R)-carnitine [extracellular space]

1813. MNXR158548_e
   (R)-carnitine [cytosol] + (2E)-hexadecenoylcarnitine [extracellular space] ⇌ (2E)-hexadecenoylcarnitine [cytosol] + (R)-carnitine [extracellular space]

1814. MNXR158549_e
   (R)-carnitine [cytosol] + O-heptadecanoylcarnitine [extracellular space] ⇌ O-heptadecanoylcarnitine [cytosol] + (R)-carnitine [extracellular space]

1815. MNXR158551_e
   (R)-carnitine [cytosol] + Heptadecenoylcarnitine(7) [extracellular space] ⇌ Heptadecenoylcarnitine(7) [cytosol] + (R)-carnitine [extracellular space]

1816. MNXR158553_e
   (R)-carnitine [cytosol] + Heptadecenoylcarnitine(8) [extracellular space] ⇌ Heptadecenoylcarnitine(8) [cytosol] + (R)-carnitine [extracellular space]

1817. MNXR158555_e
   (R)-carnitine [cytosol] + Vaccenyl carnitine [extracellular space] ⇌ Vaccenyl carnitine [cytosol] + (R)-carnitine [extracellular space]

1818. MNXR158557_e
   (R)-carnitine [cytosol] + (9E)-octadec-9-enoylcarnitine [extracellular space] ⇌ (9E)-octadec-9-enoylcarnitine [cytosol] + (R)-carnitine [extracellular space]

1819. MNXR158559_e
   (R)-carnitine [cytosol] + ACar 18:1 [extracellular space] ⇌ ACar 18:1 [cytosol] + (R)-carnitine [extracellular space]

1820. MNXR158560_e
   (R)-carnitine [cytosol] + O-linoelaidylcarnitine [extracellular space] ⇌ O-linoelaidylcarnitine [cytosol] + (R)-carnitine [extracellular space]

1821. MNXR158562_e
   (R)-carnitine [cytosol] + CAR(19:0) [extracellular space] ⇌ CAR(19:0) [cytosol] + (R)-carnitine [extracellular space]

1822. MNXR158563_e
   O-eicosanoyl-(R)-carnitine [cytosol] + (R)-carnitine [extracellular space] ⇌ (R)-carnitine [cytosol] + O-eicosanoyl-(R)-carnitine [extracellular space]

1823. MNXR95916_e
   O-eicosanoyl-(R)-carnitine [cytosol] ⇌ O-eicosanoyl-(R)-carnitine [extracellular space]

1824. MNXR158565_e
   (R)-carnitine [cytosol] + Eicosenoylcarnitine(7) [extracellular space] ⇌ Eicosenoylcarnitine(7) [cytosol] + (R)-carnitine [extracellular space]

1825. MNXR158567_e
   (R)-carnitine [cytosol] + Eicosenoylcarnitine(9) [extracellular space] ⇌ Eicosenoylcarnitine(9) [cytosol] + (R)-carnitine [extracellular space]

1826. MNXR158569_e
   (R)-carnitine [cytosol] + (11Z)-eicoseneoylcarnitine [extracellular space] ⇌ (11Z)-eicoseneoylcarnitine [cytosol] + (R)-carnitine [extracellular space]

1827. MNXR158571_e
   (R)-carnitine [cytosol] + 8Z,11Z-Eicosadienoylcarnitine [extracellular space] ⇌ 8Z,11Z-Eicosadienoylcarnitine [cytosol] + (R)-carnitine [extracellular space]

1828. MNXR158573_e
   (R)-carnitine [cytosol] + ACar 20:3 [extracellular space] ⇌ ACar 20:3 [cytosol] + (R)-carnitine [extracellular space]

1829. MNXR158575_e
   (R)-carnitine [cytosol] + Heneicosanoylcarnitine [extracellular space] ⇌ Heneicosanoylcarnitine [cytosol] + (R)-carnitine [extracellular space]

1830. MNXR158577_e
   (R)-carnitine [cytosol] + O-behenoylcarnitine [extracellular space] ⇌ O-behenoylcarnitine [cytosol] + (R)-carnitine [extracellular space]

1831. MNXR158579_e
   (R)-carnitine [cytosol] + Docosenoylcarnitine [extracellular space] ⇌ Docosenoylcarnitine [cytosol] + (R)-carnitine [extracellular space]

1832. MNXR158581_e
   (R)-carnitine [cytosol] + Docosenoylcarnitine(11) [extracellular space] ⇌ Docosenoylcarnitine(11) [cytosol] + (R)-carnitine [extracellular space]

1833. MNXR158583_e
   (R)-carnitine [cytosol] + Octadecatrienoylcarnitine [extracellular space] ⇌ Octadecatrienoylcarnitine [cytosol] + (R)-carnitine [extracellular space]

1834. MNXR158584_e
   (R)-carnitine [cytosol] + Stearidonyl carnitine [extracellular space] ⇌ Stearidonyl carnitine [cytosol] + (R)-carnitine [extracellular space]

1835. MNXR158585_e
   (R)-carnitine [cytosol] + Eicosatetranoyl carnitine [extracellular space] ⇌ Eicosatetranoyl carnitine [cytosol] + (R)-carnitine [extracellular space]

1836. MNXR158586_e
   (R)-carnitine [cytosol] + Timnodonyl carnitine [extracellular space] ⇌ Timnodonyl carnitine [cytosol] + (R)-carnitine [extracellular space]

1837. MNXR158587_e
   (R)-carnitine [cytosol] + (4E,7E,10E,13E,16E,19E)-docosahexaenoylcarnitine [extracellular space] ⇌ (4E,7E,10E,13E,16E,19E)-docosahexaenoylcarnitine [cytosol] + (R)-carnitine [extracellular space]

1838. MNXR158588_e
   (R)-carnitine [cytosol] + Cervonyl carnitine [extracellular space] ⇌ Cervonyl carnitine [cytosol] + (R)-carnitine [extracellular space]

1839. MNXR158590_e
   (R)-carnitine [cytosol] + 11Z,14Z,17Z-Eicosatrienoylcarnitine [extracellular space] ⇌ 11Z,14Z,17Z-Eicosatrienoylcarnitine [cytosol] + (R)-carnitine [extracellular space]

1840. MNXR158592_e
   (R)-carnitine [cytosol] + 13Z,16Z,19Z-Docosatrienoylcarnitine [extracellular space] ⇌ 13Z,16Z,19Z-Docosatrienoylcarnitine [cytosol] + (R)-carnitine [extracellular space]

1841. MNXR158594_e
   (R)-carnitine [cytosol] + 10Z,13Z,16Z,19Z-Docosatetraenoylcarnitine [extracellular space] ⇌ 10Z,13Z,16Z,19Z-Docosatetraenoylcarnitine [cytosol] + (R)-carnitine [extracellular space]

1842. MNXR158595_e
   (R)-carnitine [cytosol] + dihomo-gamma-linolenyl carnitine [extracellular space] ⇌ dihomo-gamma-linolenyl carnitine [cytosol] + (R)-carnitine [extracellular space]

1843. MNXR158596_e
   (R)-carnitine [cytosol] + (7Z,10Z,13Z,16Z)-docosatetraenoylcarnitine [extracellular space] ⇌ (7Z,10Z,13Z,16Z)-docosatetraenoylcarnitine [cytosol] + (R)-carnitine [extracellular space]

1844. MNXR158597_e
   (R)-carnitine [cytosol] + (4E,7E,10E,13E,16E)-docosapentaenoylcarnitine [extracellular space] ⇌ (4E,7E,10E,13E,16E)-docosapentaenoylcarnitine [cytosol] + (R)-carnitine [extracellular space]

1845. MNXR158599_e
   (R)-carnitine [cytosol] + (11Z,14Z)-eicosadienoylcarnitine [extracellular space] ⇌ (11Z,14Z)-eicosadienoylcarnitine [cytosol] + (R)-carnitine [extracellular space]

1846. MNXR158601_e
   (R)-carnitine [cytosol] + (13Z,16Z)-docosadienoylcarnitine [extracellular space] ⇌ (13Z,16Z)-docosadienoylcarnitine [cytosol] + (R)-carnitine [extracellular space]

1847. MNXR158603_e
   (R)-carnitine [cytosol] + 10Z,13Z,16Z-Docosatrienoylcarnitine [extracellular space] ⇌ 10Z,13Z,16Z-Docosatrienoylcarnitine [cytosol] + (R)-carnitine [extracellular space]

1848. MNXR158717_e
   (R)-carnitine [cytosol] + O-4,8-dimethylnonanoyl-(R)-carnitine [extracellular space] ⇌ O-4,8-dimethylnonanoyl-(R)-carnitine [cytosol] + (R)-carnitine [extracellular space]

1849. MNXR158859_e
   O-2,6-dimethylheptanoyl-(R)-carnitine [cytosol] + (R)-carnitine [extracellular space] ⇌ (R)-carnitine [cytosol] + O-2,6-dimethylheptanoyl-(R)-carnitine [extracellular space]

1850. MNXR97522_e
   O-2,6-dimethylheptanoyl-(R)-carnitine [cytosol] ⇌ O-2,6-dimethylheptanoyl-(R)-carnitine [extracellular space]

1851. MNXR163370_e
   (R)-carnitine [cytosol] + O-butanoyl-(R)-carnitine [extracellular space] ⇌ O-butanoyl-(R)-carnitine [cytosol] + (R)-carnitine [extracellular space]

1852. MNXR169415_e
   (R)-carnitine [cytosol] + O-acyl-(R)-carnitine [extracellular space] ⇌ O-acyl-(R)-carnitine [cytosol] + (R)-carnitine [extracellular space]

1853. MNXR178026_e
   (R)-carnitine [cytosol] + O-Acyl-L-Carnitines [extracellular space] ⇌ O-Acyl-L-Carnitines [cytosol] + (R)-carnitine [extracellular space]

1854. MNXR190842_e
   D-Carnitine [cytosol] + (R)-carnitine [extracellular space] ⇌ (R)-carnitine [cytosol] + D-Carnitine [extracellular space]

1855. MNXR190836_e
   H(+) [cytosol] + D-Carnitine [cytosol] + ADP [cytosol] + phosphate [cytosol] ⇌ ATP [cytosol] + H2O [cytosol] + D-Carnitine [extracellular space]

1856. MNXR190838_e
   H(+) [cytosol] + D-Carnitine [cytosol] ⇌ H(+) [extracellular space] + D-Carnitine [extracellular space]

1857. MNXR190840_e
   D-Carnitine [cytosol] ⇌ D-Carnitine [extracellular space]

1858. MNXR190843_e
   (S)-carnitine [cytosol] + (R)-carnitine [extracellular space] ⇌ (R)-carnitine [cytosol] + (S)-carnitine [extracellular space]

1859. MNXR190837_e
   H(+) [cytosol] + (S)-carnitine [cytosol] + ADP [cytosol] + phosphate [cytosol] ⇌ ATP [cytosol] + H2O [cytosol] + (S)-carnitine [extracellular space]

1860. MNXR190839_e
   H(+) [cytosol] + (S)-carnitine [cytosol] ⇌ H(+) [extracellular space] + (S)-carnitine [extracellular space]

1861. MNXR190841_e
   (S)-carnitine [cytosol] ⇌ (S)-carnitine [extracellular space]

1862. MNXR96898_e
   (R)-carnitine [cytosol] + O-acetyl-(R)-carnitine [extracellular space] ⇌ O-acetyl-(R)-carnitine [cytosol] + (R)-carnitine [extracellular space]

1863. MNXR96905_e
   H(+) [cytosol] + (R)-carnitine [cytosol] + ADP [cytosol] + phosphate [cytosol] ⇌ ATP [cytosol] + H2O [cytosol] + (R)-carnitine [extracellular space]

1864. MNXR96906_e
   (R)-carnitine [cytosol] ⇌ (R)-carnitine [extracellular space]

1865. MNXR96907_e
   H(+) [cytosol] + (R)-carnitine [cytosol] ⇌ H(+) [extracellular space] + (R)-carnitine [extracellular space]

1866. MNXR96910_e
   H(+) [cytosol] + (R)-carnitine [extracellular space] ⇌ (R)-carnitine [cytosol] + H(+) [extracellular space]

1867. MNXR96911_e
   (R)-carnitine [cytosol] + Na(+) [cytosol] ⇌ (R)-carnitine [extracellular space] + Na(+) [extracellular space]

1868. MNXR160642_e
   Na(+) [cytosol] + chloride [cytosol] + L-phenylalanine [cytosol] ⇌ Na(+) [extracellular space] + chloride [extracellular space] + L-phenylalanine [extracellular space]

1869. MNXR162277_e
   Na(+) [cytosol] + O-hexadecanoyl-(R)-carnitine [cytosol] ⇌ Na(+) [extracellular space] + O-hexadecanoyl-(R)-carnitine [extracellular space]

1870. MNXR162639_e
   L-selenomethionine [cytosol] + Na(+) [cytosol] ⇌ L-selenomethionine [extracellular space] + Na(+) [extracellular space]

1871. MNXR162638_e
   L-selenomethionine [cytosol] ⇌ L-selenomethionine [extracellular space]

1872. MNXR162649_e
   Na(+) [cytosol] + chloride [cytosol] + L-serine [cytosol] ⇌ Na(+) [extracellular space] + chloride [extracellular space] + L-serine [extracellular space]

1873. MNXR162949_e
   Na(+) [cytosol] + (25R)-3alpha,7alpha,12alpha-trihydroxy-5beta-cholestan-26-oate [cytosol] ⇌ Na(+) [extracellular space] + (25R)-3alpha,7alpha,12alpha-trihydroxy-5beta-cholestan-26-oate [extracellular space]

1874. MNXR162995_e
   taurohyocholate [cytosol] + 2 Na(+) [cytosol] ⇌ taurohyocholate [extracellular space] + 2 Na(+) [extracellular space]

1875. MNXR155960_e
   taurohyocholate [cytosol] ⇌ taurohyocholate [extracellular space]

1876. MNXR162993_e
   taurohyocholate [cytosol] + H(+) [extracellular space] + ADP [extracellular space] + phosphate [extracellular space] ⇌ taurohyocholate [extracellular space] + ATP [extracellular space] + H2O [extracellular space]

1877. MNXR162994_e
   taurohyocholate [cytosol] + hydrogencarbonate [extracellular space] ⇌ hydrogencarbonate [cytosol] + taurohyocholate [extracellular space]

1878. MNXR160531_e
   hydrogencarbonate [cytosol] + phosphoenolpyruvate [extracellular space] ⇌ phosphoenolpyruvate [cytosol] + hydrogencarbonate [extracellular space]

1879. MNXR162413_e
   hydrogencarbonate [cytosol] + Pitavastatin [extracellular space] ⇌ Pitavastatin [cytosol] + hydrogencarbonate [extracellular space]

1880. MNXR162423_e
   pravastatin sodium [cytosol] + hydrogencarbonate [extracellular space] ⇌ hydrogencarbonate [cytosol] + pravastatin sodium [extracellular space]

1881. MNXR157080_e
   pravastatin sodium [cytosol] ⇌ pravastatin sodium [extracellular space]

1882. MNXR162419_e
   pravastatin sodium [cytosol] + H(+) [extracellular space] + ADP [extracellular space] + phosphate [extracellular space] ⇌ pravastatin sodium [extracellular space] + ATP [extracellular space] + H2O [extracellular space]

1883. MNXR162422_e
   H(+) [cytosol] + pravastatin sodium [cytosol] ⇌ H(+) [extracellular space] + pravastatin sodium [extracellular space]

1884. MNXR162614_e
   hydrogencarbonate [cytosol] + Rosuvastatin [extracellular space] ⇌ Rosuvastatin [cytosol] + hydrogencarbonate [extracellular space]

1885. MNXR162730_e
   2,2-dimethylbutanoic acid [8-[2-(4-hydroxy-6-oxo-2-oxanyl)ethyl]-3,7-dimethyl-1,2,3,7,8,8a-hexahydronaphthalen-1-yl] ester [cytosol] + hydrogencarbonate [extracellular space] ⇌ hydrogencarbonate [cytosol] + 2,2-dimethylbutanoic acid [8-[2-(4-hydroxy-6-oxo-2-oxanyl)ethyl]-3,7-dimethyl-1,2,3,7,8,8a-hexahydronaphthalen-1-yl] ester [extracellular space]

1886. MNXR157099_e
   2,2-dimethylbutanoic acid [8-[2-(4-hydroxy-6-oxo-2-oxanyl)ethyl]-3,7-dimethyl-1,2,3,7,8,8a-hexahydronaphthalen-1-yl] ester [cytosol] ⇌ 2,2-dimethylbutanoic acid [8-[2-(4-hydroxy-6-oxo-2-oxanyl)ethyl]-3,7-dimethyl-1,2,3,7,8,8a-hexahydronaphthalen-1-yl] ester [extracellular space]

1887. MNXR162731_e
   H(+) [cytosol] + ADP [cytosol] + phosphate [cytosol] + 2,2-dimethylbutanoic acid [8-[2-(4-hydroxy-6-oxo-2-oxanyl)ethyl]-3,7-dimethyl-1,2,3,7,8,8a-hexahydronaphthalen-1-yl] ester [extracellular space] ⇌ ATP [cytosol] + 2,2-dimethylbutanoic acid [8-[2-(4-hydroxy-6-oxo-2-oxanyl)ethyl]-3,7-dimethyl-1,2,3,7,8,8a-hexahydronaphthalen-1-yl] ester [cytosol] + H2O [cytosol]

1888. MNXR162914_e
   Taurocholic acid 3-sulfate [cytosol] + hydrogencarbonate [extracellular space] ⇌ hydrogencarbonate [cytosol] + Taurocholic acid 3-sulfate [extracellular space]

1889. MNXR155957_e
   Taurocholic acid 3-sulfate [cytosol] ⇌ Taurocholic acid 3-sulfate [extracellular space]

1890. MNXR162913_e
   Taurocholic acid 3-sulfate [cytosol] + H(+) [extracellular space] + ADP [extracellular space] + phosphate [extracellular space] ⇌ Taurocholic acid 3-sulfate [extracellular space] + ATP [extracellular space] + H2O [extracellular space]

1891. MNXR162917_e
   Taurochenodeoxycholic acid 3-sulfate [cytosol] + hydrogencarbonate [extracellular space] ⇌ hydrogencarbonate [cytosol] + Taurochenodeoxycholic acid 3-sulfate [extracellular space]

1892. MNXR155958_e
   Taurochenodeoxycholic acid 3-sulfate [cytosol] ⇌ Taurochenodeoxycholic acid 3-sulfate [extracellular space]

1893. MNXR162916_e
   Taurochenodeoxycholic acid 3-sulfate [cytosol] + H(+) [extracellular space] + ADP [extracellular space] + phosphate [extracellular space] ⇌ Taurochenodeoxycholic acid 3-sulfate [extracellular space] + ATP [extracellular space] + H2O [extracellular space]

1894. MNXR162922_e
   Taurodeoxycholic acid 3-sulfate [cytosol] + hydrogencarbonate [extracellular space] ⇌ hydrogencarbonate [cytosol] + Taurodeoxycholic acid 3-sulfate [extracellular space]

1895. MNXR155959_e
   Taurodeoxycholic acid 3-sulfate [cytosol] ⇌ Taurodeoxycholic acid 3-sulfate [extracellular space]

1896. MNXR162921_e
   Taurodeoxycholic acid 3-sulfate [cytosol] + H(+) [extracellular space] + ADP [extracellular space] + phosphate [extracellular space] ⇌ Taurodeoxycholic acid 3-sulfate [extracellular space] + ATP [extracellular space] + H2O [extracellular space]

1897. MNXR163009_e
   hydrogencarbonate [cytosol] + torasemide [extracellular space] ⇌ torasemide [cytosol] + hydrogencarbonate [extracellular space]

1898. MNXR163123_e
   Tauroursodeoxycholic acid 3-sulfate [cytosol] + hydrogencarbonate [extracellular space] ⇌ hydrogencarbonate [cytosol] + Tauroursodeoxycholic acid 3-sulfate [extracellular space]

1899. MNXR155963_e
   Tauroursodeoxycholic acid 3-sulfate [cytosol] ⇌ Tauroursodeoxycholic acid 3-sulfate [extracellular space]

1900. MNXR163122_e
   Tauroursodeoxycholic acid 3-sulfate [cytosol] + H(+) [extracellular space] + ADP [extracellular space] + phosphate [extracellular space] ⇌ Tauroursodeoxycholic acid 3-sulfate [extracellular space] + ATP [extracellular space] + H2O [extracellular space]

1901. MNXR163171_e
   ursocholate [cytosol] + hydrogencarbonate [extracellular space] ⇌ hydrogencarbonate [cytosol] + ursocholate [extracellular space]

1902. MNXR155964_e
   ursocholate [cytosol] ⇌ ursocholate [extracellular space]

1903. MNXR163170_e
   ursocholate [cytosol] + H(+) [extracellular space] + ADP [extracellular space] + phosphate [extracellular space] ⇌ ursocholate [extracellular space] + ATP [extracellular space] + H2O [extracellular space]

1904. MNXR163172_e
   ursocholate [cytosol] + 2 Na(+) [cytosol] ⇌ ursocholate [extracellular space] + 2 Na(+) [extracellular space]

1905. MNXR163011_e
   2-oxoglutarate [cytosol] + Na(+) [extracellular space] + torasemide [extracellular space] ⇌ Na(+) [cytosol] + torasemide [cytosol] + 2-oxoglutarate [extracellular space]

1906. MNXR158896_e
   2-oxoglutarate [cytosol] + 3beta-sulfooxy-androst-5-en-17-one [extracellular space] ⇌ 3beta-sulfooxy-androst-5-en-17-one [cytosol] + 2-oxoglutarate [extracellular space]

1907. MNXR158897_e
   2-oxoglutarate [cytosol] + estrone 3-sulfate [extracellular space] ⇌ estrone 3-sulfate [cytosol] + 2-oxoglutarate [extracellular space]

1908. MNXR158913_e
   2-oxoglutarate [cytosol] + homovanillate [extracellular space] ⇌ homovanillate [cytosol] + 2-oxoglutarate [extracellular space]

1909. MNXR159084_e
   kynurenate [cytosol] + 2-oxoglutarate [extracellular space] ⇌ 2-oxoglutarate [cytosol] + kynurenate [extracellular space]

1910. MNXR155930_e
   kynurenate [cytosol] ⇌ kynurenate [extracellular space]

1911. MNXR179304_e
   NADH [cytosol] + succinyl-CoA [extracellular space] + CO2 [extracellular space] ⇌ 2-oxoglutarate [cytosol] + CoA [cytosol] + NAD(+) [cytosol]

1912. MNXR179368_e
   NADH [cytosol] + 2-oxoglutarate [cytosol] + CO2 [extracellular space] ⇌ D-threo-isocitrate [cytosol] + NAD(+) [cytosol]

1913. MNXR178702_e
   D-threo-isocitrate [cytosol] ⇌ D-threo-isocitrate [extracellular space]

1914. MNXR143256_e
   2 H(+) [cytosol] + NADH [cytosol] + Ubiquinone [cytosol] ⇌ NAD(+) [cytosol] + Ubiquinol [cytosol] + 2 H(+) [extracellular space]

1915. MNXR144141_e
   4 H(+) [cytosol] + NADH [cytosol] + a menaquinone [cytosol] ⇌ a menaquinol [cytosol] + NAD(+) [cytosol] + 4 H(+) [extracellular space]

1916. MNXR143832_e
   8 H(+) [cytosol] + O2 [cytosol] + 2 a menaquinol [cytosol] ⇌ 2 a menaquinone [cytosol] + 2 H2O [cytosol] + 8 H(+) [extracellular space]

1917. MNXR144139_e
   2 H(+) [cytosol] + a menaquinone [cytosol] + H2 [extracellular space] ⇌ a menaquinol [cytosol] + 2 H(+) [extracellular space]

1918. MNXR165198_e
   4 H(+) [cytosol] + O2 [cytosol] + 2 a menaquinol [cytosol] ⇌ 2 a menaquinone [cytosol] + 2 H2O [cytosol] + 4 H(+) [extracellular space]

1919. MNXR177655_e
   H(+) [cytosol] + nitrite [cytosol] + a menaquinone [cytosol] + H2O [cytosol] ⇌ nitrate [cytosol] + a menaquinol [cytosol] + H(+) [extracellular space]

1920. MNXR151355_e
   nitrite [cytosol] + H2O [cytosol] ⇌ nitrate [cytosol] + 2 e(-) [extracellular space]

1921. MNXR119661_e
   a reduced Cyc1 cytochrome [cytosol] ⇌ an oxidized Cyc1 cytochrome [cytosol] + e(-) [extracellular space]

1922. MNXR119665_e
   2 thiosulfate [cytosol] ⇌ tetrathionate [cytosol] + 2 e(-) [extracellular space]

1923. MNXR122283_e
   2 H(+) [cytosol] + tetrathionate [cytosol] + a reduced unknown two electron carrier [extracellular space] ⇌ 2 thiosulfate [cytosol] + 2 H(+) [extracellular space] + Acceptor [extracellular space]

1924. MNXR104973_e
   H(+) [cytosol] + thiosulfate [cytosol] + sulfite [cytosol] + menaquinone-8 [extracellular space] ⇌ trithionate [cytosol] + menaquinol-8 [extracellular space]

1925. MNXR104974_e
   H(+) [cytosol] + thiosulfate [cytosol] + sulfite [cytosol] + ubiquinone-8 [extracellular space] ⇌ trithionate [cytosol] + ubiquinol-8 [extracellular space]

1926. MNXR104975_e
   trithionate [cytosol] ⇌ trithionate [extracellular space]

1927. MNXR145789_e
   2 H(+) [cytosol] + nitrite [extracellular space] + menaquinone-8 [extracellular space] + H2O [extracellular space] ⇌ 2 H(+) [extracellular space] + menaquinol-8 [extracellular space] + nitrate [extracellular space]

1928. MNXR146560_e
   trimethylamine [cytosol] + H2O [cytosol] + menaquinone-8 [extracellular space] ⇌ H(+) [cytosol] + trimethylamine N-oxide [cytosol] + menaquinol-8 [extracellular space]

1929. MNXR179256_e
   thiosulfate [cytosol] + menaquinol-8 [extracellular space] ⇌ 2 H(+) [cytosol] + hydrogen sulfide [cytosol] + sulfite [cytosol] + menaquinone-8 [extracellular space]

1930. MNXR137695_e
   thiosulfate [cytosol] + menaquinone-2 [extracellular space] ⇌ hydrogen sulfide [cytosol] + sulfite [cytosol] + menaquinone-7 [extracellular space]

1931. MNXR137683_e
   nitrite [cytosol] + 3 menaquinone-2 [extracellular space] ⇌ NH4(+) [cytosol] + 2 H2O [cytosol] + 3 menaquinone-7 [extracellular space]

1932. MNXR142367_e
   3 H(+) [cytosol] + menaquinone-7 [extracellular space] + 2 Cytochrome c2+ [extracellular space] ⇌ 3 H(+) [extracellular space] + 2 Cytochrome c3+ [extracellular space] + menaquinone-2 [extracellular space]

1933. MNXR142347_e
   2 H(+) [cytosol] + 4 Cytochrome c3+ [extracellular space] + 2 H2O [extracellular space] ⇌ 2 H(+) [extracellular space] + 4 Cytochrome c2+ [extracellular space] + O2 [extracellular space]

1934. MNXR142515_e
   NADP(+) [cytosol] + 2 Cytochrome c2+ [extracellular space] ⇌ NADPH [cytosol] + 2 Cytochrome c3+ [extracellular space]

1935. MNXR142530_e
   pyruvate [cytosol] + 2 Cytochrome c2+ [extracellular space] ⇌ (R)-lactate [cytosol] + 2 Cytochrome c3+ [extracellular space]

1936. MNXR172987_e
   Na(+) [cytosol] + (R)-lactate [extracellular space] ⇌ (R)-lactate [cytosol] + Na(+) [extracellular space]

1937. MNXR163048_e
   Na(+) [cytosol] + chloride [cytosol] + L-tryptophan [cytosol] ⇌ Na(+) [extracellular space] + chloride [extracellular space] + L-tryptophan [extracellular space]

1938. MNXR163118_e
   Na(+) [cytosol] + O-tetradecanoyl-(R)-carnitine [cytosol] ⇌ Na(+) [extracellular space] + O-tetradecanoyl-(R)-carnitine [extracellular space]

1939. MNXR163137_e
   Na(+) [cytosol] + chloride [cytosol] + L-tyrosine [cytosol] ⇌ Na(+) [extracellular space] + chloride [extracellular space] + L-tyrosine [extracellular space]

1940. MNXR163177_e
   2 Na(+) [cytosol] + ursodeoxycholate [cytosol] ⇌ 2 Na(+) [extracellular space] + ursodeoxycholate [extracellular space]

1941. MNXR163280_e
   (25R)-5beta-cholestane-3alpha,7alpha,26-triol [cytosol] + Na(+) [cytosol] ⇌ (25R)-5beta-cholestane-3alpha,7alpha,26-triol [extracellular space] + Na(+) [extracellular space]

1942. MNXR105426_e
   (25R)-5beta-cholestane-3alpha,7alpha,26-triol [cytosol] ⇌ (25R)-5beta-cholestane-3alpha,7alpha,26-triol [extracellular space]

1943. MNXR163279_e
   (25R)-5beta-cholestane-3alpha,7alpha,26-triol [cytosol] + H(+) [extracellular space] + ADP [extracellular space] + phosphate [extracellular space] ⇌ (25R)-5beta-cholestane-3alpha,7alpha,26-triol [extracellular space] + ATP [extracellular space] + H2O [extracellular space]

1944. MNXR163281_e
   Na(+) [cytosol] + 7alpha-hydroxycholest-4-en-3-one [cytosol] ⇌ Na(+) [extracellular space] + 7alpha-hydroxycholest-4-en-3-one [extracellular space]

1945. MNXR163355_e
   Na(+) [cytosol] + glycocholate [cytosol] ⇌ Na(+) [extracellular space] + glycocholate [extracellular space]

1946. MNXR163368_e
   Na(+) [cytosol] + taurine [cytosol] + chloride [cytosol] ⇌ Na(+) [extracellular space] + taurine [extracellular space] + chloride [extracellular space]

1947. MNXR164439_e
   propanoyl-CoA [cytosol] + CO2 [cytosol] + Na(+) [extracellular space] ⇌ H(+) [cytosol] + (S)-methylmalonyl-CoA [cytosol] + Na(+) [cytosol]

1948. MNXR164440_e
   (2E)-butenoyl-CoA [cytosol] + CO2 [cytosol] + Na(+) [extracellular space] ⇌ H(+) [cytosol] + Na(+) [cytosol] + (2E)-glutaconyl-CoA [cytosol]

1949. MNXR169635_e
   Na(+) [cytosol] + serotonin [cytosol] + chloride [cytosol] ⇌ Na(+) [extracellular space] + serotonin [extracellular space] + chloride [extracellular space]

1950. MNXR172469_e
   Na(+) [cytosol] + L-serine [extracellular space] ⇌ L-serine [cytosol] + Na(+) [extracellular space]

1951. MNXR172470_e
   H(+) [cytosol] + Na(+) [cytosol] + L-serine [cytosol] ⇌ H(+) [extracellular space] + Na(+) [extracellular space] + L-serine [extracellular space]

1952. MNXR172558_e
   D-glucose [cytosol] + Na(+) [extracellular space] ⇌ Na(+) [cytosol] + D-glucose [extracellular space]

1953. MNXR123926_e
   D-glucose 6-phosphate [cytosol] + an [HPr]-L-histidine [cytosol] ⇌ an [HPr protein]-Npi-phospho-L-histidine [cytosol] + D-glucose [extracellular space]

1954. MNXR136481_e
   D-glucose 6-phosphate [cytosol] + PtsG-EIIBC [cytosol] ⇌ PtsG-EIIBC-phosphate [cytosol] + D-glucose [extracellular space]

1955. MNXR179756_e
   alpha-D-glucose [cytosol] ⇌ D-glucose [extracellular space]

1956. MNXR180542_e
   H(+) [cytosol] + D-glucose [extracellular space] ⇌ Extracellular Glucose [cytosol] + H(+) [extracellular space]

1957. MNXR184729_e
   D-glucose 6-phosphate [cytosol] + Protein-Histidines [cytosol] ⇌ N(pros)-phospho-L-histidine residue [cytosol] + D-glucose [extracellular space]

1958. MNXR188131_e
   D-glucose 6-phosphate [cytosol] + pyruvate [cytosol] ⇌ phosphoenolpyruvate [cytosol] + D-glucose [extracellular space]

1959. MNXR195422_e
   D-glucose [cytosol] ⇌ D-glucose [extracellular space]

1960. MNXR104266_e
   pyruvate [cytosol] + salicin-6-phosphate [cytosol] ⇌ phosphoenolpyruvate [cytosol] + salicin [extracellular space]

1961. MNXR104264_e
   salicin [cytosol] ⇌ salicin [extracellular space]

1962. MNXR123923_e
   an [HPr protein]-Npi-phospho-L-histidine [cytosol] + salicin [extracellular space] ⇌ an [HPr]-L-histidine [cytosol] + salicin-6-phosphate [cytosol]

1963. MNXR119133_e
   6-phospho-beta-D-glucosyl-(1->4)-beta-D-glucose [cytosol] + an [HPr]-L-histidine [cytosol] ⇌ an [HPr protein]-Npi-phospho-L-histidine [cytosol] + D-cellobiose [extracellular space]

1964. MNXR119140_e
   a D-galactose 6-phosphate [cytosol] + an [HPr]-L-histidine [cytosol] ⇌ an [HPr protein]-Npi-phospho-L-histidine [cytosol] + aldehydo-D-galactose [extracellular space]

1965. MNXR119141_e
   a D-galactose 6-phosphate [cytosol] + an [HPr]-L-histidine [cytosol] ⇌ an [HPr protein]-Npi-phospho-L-histidine [cytosol] + keto-L-sorbose [extracellular space]

1966. MNXR119172_e
   keto-D-fructose 1-phosphate [cytosol] + an [HPr]-L-histidine [cytosol] ⇌ an [HPr protein]-Npi-phospho-L-histidine [cytosol] + keto-D-fructose [extracellular space]

1967. MNXR153614_e
   keto-D-fructose [cytosol] ⇌ keto-D-fructose [extracellular space]

1968. MNXR184401_e
   keto-D-fructose 1-phosphate [cytosol] + Protein-Histidines [cytosol] ⇌ N(pros)-phospho-L-histidine residue [cytosol] + keto-D-fructose [extracellular space]

1969. MNXR184053_e
   6-phospho-beta-D-glucosyl-(1->4)-beta-D-glucose [cytosol] + Protein-Histidines [cytosol] ⇌ N(pros)-phospho-L-histidine residue [cytosol] + D-cellobiose [extracellular space]

1970. MNXR184153_e
   alpha,beta-trehalose 6-phosphate [cytosol] + Protein-Histidines [cytosol] ⇌ N(pros)-phospho-L-histidine residue [cytosol] + alpha,beta-trehalose [extracellular space]

1971. MNXR184279_e
   N-acetyl-alpha-D-glucosamine 6-phosphate [cytosol] + Protein-Histidines [cytosol] ⇌ N(pros)-phospho-L-histidine residue [cytosol] + N-acetyl-alpha-D-glucosamine [extracellular space]

1972. MNXR184359_e
   L-sorbofuranose 1-phosphate [cytosol] + Protein-Histidines [cytosol] ⇌ N(pros)-phospho-L-histidine residue [cytosol] + L-sorbofuranose [extracellular space]

1973. MNXR119190_e
   L-sorbofuranose 1-phosphate [cytosol] + an [HPr]-L-histidine [cytosol] ⇌ an [HPr protein]-Npi-phospho-L-histidine [cytosol] + L-sorbofuranose [extracellular space]

1974. MNXR119173_e
   beta-D-fructose 1-phosphate [cytosol] + an [HPr]-L-histidine [cytosol] ⇌ an [HPr protein]-Npi-phospho-L-histidine [cytosol] + D-fructose [extracellular space]

1975. MNXR119175_e
   beta-D-fructose 1-phosphate [cytosol] + an [HPr]-L-histidine [cytosol] ⇌ an [HPr protein]-Npi-phospho-L-histidine [cytosol] + beta-D-fructose [extracellular space]

1976. MNXR187008_e
   beta-D-fructose 1-phosphate [cytosol] + Protein-Histidines [cytosol] ⇌ N(pros)-phospho-L-histidine residue [cytosol] + beta-D-fructose [extracellular space]

1977. MNXR190253_e
   beta-D-fructose 1-phosphate [cytosol] + pyruvate [cytosol] ⇌ phosphoenolpyruvate [cytosol] + beta-D-fructose [extracellular space]

1978. MNXR190257_e
   H(+) [cytosol] + beta-D-fructose [cytosol] ⇌ H(+) [extracellular space] + beta-D-fructose [extracellular space]

1979. MNXR191091_e
   H(+) [cytosol] + beta-D-fructose [cytosol] + ADP [cytosol] + phosphate [cytosol] ⇌ ATP [cytosol] + H2O [cytosol] + beta-D-fructose [extracellular space]

1980. MNXR192550_e
   beta-D-fructose [cytosol] ⇌ beta-D-fructose [extracellular space]

1981. MNXR99665_e
   beta-D-fructose [cytosol] + Na(+) [cytosol] ⇌ beta-D-fructose [extracellular space] + Na(+) [extracellular space]

1982. MNXR172659_e
   Nipecotic acid [cytosol] + Na(+) [cytosol] + chloride [cytosol] ⇌ Nipecotic acid [extracellular space] + Na(+) [extracellular space] + chloride [extracellular space]

1983. MNXR172662_e
   Na(+) [cytosol] + glycine betaine [extracellular space] ⇌ glycine betaine [cytosol] + Na(+) [extracellular space]

1984. MNXR172663_e
   Proline betaine [cytosol] + Na(+) [cytosol] ⇌ Proline betaine [extracellular space] + Na(+) [extracellular space]

1985. MNXR172664_e
   Proline betaine [cytosol] + Na(+) [extracellular space] ⇌ Na(+) [cytosol] + Proline betaine [extracellular space]

1986. MNXR172984_e
   (S)-3-hydroxybutanoate [cytosol] + Na(+) [cytosol] ⇌ (S)-3-hydroxybutanoate [extracellular space] + Na(+) [extracellular space]

1987. MNXR172985_e
   (S)-3-hydroxybutanoate [cytosol] + Na(+) [extracellular space] ⇌ Na(+) [cytosol] + (S)-3-hydroxybutanoate [extracellular space]

1988. MNXR191825_e
   (S)-3-hydroxybutanoate [cytosol] ⇌ (S)-3-hydroxybutanoate [extracellular space]

1989. MNXR172988_e
   Na(+) [cytosol] + (S)-lactate [extracellular space] ⇌ (S)-lactate [cytosol] + Na(+) [extracellular space]

1990. MNXR172989_e
   pyruvate [cytosol] + Na(+) [extracellular space] ⇌ Na(+) [cytosol] + pyruvate [extracellular space]

1991. MNXR162947_e
   Tagatose [cytosol] + phosphoenolpyruvate [extracellular space] ⇌ pyruvate [extracellular space] + D-tagatose 1-phosphate [extracellular space]

1992. MNXR176469_e
   beta-D-glucosaminyl-(1->4)-D-glucosamine [cytosol] + 2 H(+) [extracellular space] + phosphoenolpyruvate [extracellular space] ⇌ pyruvate [extracellular space] + beta-D-glucosaminyl-(1->4)-beta-D-glucosamine-6-phosphate [extracellular space]

1993. MNXR178023_e
   N,N'-diacetylchitobiose [cytosol] + phosphoenolpyruvate [extracellular space] ⇌ pyruvate [extracellular space] + diacetylchitobiose-6'-phosphate [extracellular space]

1994. MNXR178024_e
   beta-D-glucose [cytosol] + phosphoenolpyruvate [extracellular space] ⇌ beta-D-glucose 6-phosphate [extracellular space] + pyruvate [extracellular space]

1995. MNXR191984_e
   beta-D-glucose 6-phosphate [cytosol] ⇌ beta-D-glucose 6-phosphate [extracellular space]

1996. MNXR99904_e
   beta-D-glucose 6-phosphate [cytosol] + phosphate [extracellular space] ⇌ phosphate [cytosol] + beta-D-glucose 6-phosphate [extracellular space]

1997. MNXR178643_e
   keto-D-fructose [cytosol] + phosphoenolpyruvate [extracellular space] ⇌ beta-D-fructose 1-phosphate [extracellular space] + pyruvate [extracellular space]

1998. MNXR185239_e
   keto-D-fructose [cytosol] + N(pros)-phospho-L-histidine residue [extracellular space] ⇌ beta-D-fructose 1-phosphate [extracellular space] + Protein-Histidines [extracellular space]

1999. MNXR185345_e
   sucrose [cytosol] + N(pros)-phospho-L-histidine residue [extracellular space] ⇌ Protein-Histidines [extracellular space] + sucrose 6(G)-phosphate [extracellular space]

2000. MNXR185571_e
   galactitol [cytosol] + N(pros)-phospho-L-histidine residue [extracellular space] ⇌ Protein-Histidines [extracellular space] + galactitol 1-phosphate [extracellular space]

2001. MNXR185899_e
   keto-L-sorbose [cytosol] + N(pros)-phospho-L-histidine residue [extracellular space] ⇌ Protein-Histidines [extracellular space] + L-sorbose 1-phosphate [extracellular space]

2002. MNXR185984_e
   D-mannitol [cytosol] + N(pros)-phospho-L-histidine residue [extracellular space] ⇌ Protein-Histidines [extracellular space] + D-mannitol 1-phosphate [extracellular space]

2003. MNXR186033_e
   D-maltose [cytosol] + N(pros)-phospho-L-histidine residue [extracellular space] ⇌ beta-maltose 6'-phosphate [extracellular space] + Protein-Histidines [extracellular space]

2004. MNXR119184_e
   beta-maltose [cytosol] + an [HPr protein]-Npi-phospho-L-histidine [extracellular space] ⇌ beta-maltose 6'-phosphate [extracellular space] + an [HPr]-L-histidine [extracellular space]

2005. MNXR119178_e
   alpha-lactose [cytosol] + an [HPr protein]-Npi-phospho-L-histidine [extracellular space] ⇌ an [HPr]-L-histidine [extracellular space] + alpha-lactose 6'-phosphate [extracellular space]

2006. MNXR119188_e
   beta-D-galactose [cytosol] + an [HPr protein]-Npi-phospho-L-histidine [extracellular space] ⇌ an [HPr]-L-histidine [extracellular space] + beta-D-galactose 6-phosphate [extracellular space]

2007. MNXR119193_e
   L-sorbopyranose [cytosol] + an [HPr protein]-Npi-phospho-L-histidine [extracellular space] ⇌ L-sorbopyranose 1-phosphate [extracellular space] + an [HPr]-L-histidine [extracellular space]

2008. MNXR186681_e
   L-sorbopyranose [cytosol] + N(pros)-phospho-L-histidine residue [extracellular space] ⇌ L-sorbopyranose 1-phosphate [extracellular space] + Protein-Histidines [extracellular space]

2009. MNXR186321_e
   beta-D-galactose [cytosol] + N(pros)-phospho-L-histidine residue [extracellular space] ⇌ beta-D-galactose 6-phosphate [extracellular space] + Protein-Histidines [extracellular space]

2010. MNXR186392_e
   N-acetyl-beta-D-glucosamine [cytosol] + N(pros)-phospho-L-histidine residue [extracellular space] ⇌ Protein-Histidines [extracellular space] + N-acetyl-beta-D-glucosamine 6-phosphate [extracellular space]

2011. MNXR186575_e
   aldehydo-D-mannose [cytosol] + N(pros)-phospho-L-histidine residue [extracellular space] ⇌ Protein-Histidines [extracellular space] + aldehydo-D-mannose 6-phosphate [extracellular space]

2012. MNXR187833_e
   D-galactose [cytosol] + N(pros)-phospho-L-histidine residue [extracellular space] ⇌ Protein-Histidines [extracellular space] + aldehydo-D-galactose 6-phosphate [extracellular space]

2013. MNXR187871_e
   salicin [cytosol] + N(pros)-phospho-L-histidine residue [extracellular space] ⇌ salicin-6-phosphate [extracellular space] + Protein-Histidines [extracellular space]

2014. MNXR136535_e
   salicin [cytosol] + BglP-EIIBC-phosphate [extracellular space] ⇌ salicin-6-phosphate [extracellular space] + BglP-EIIBC [extracellular space]

2015. MNXR187930_e
   alpha-L-sorbopyranose [cytosol] + N(pros)-phospho-L-histidine residue [extracellular space] ⇌ alpha-L-sorbopyranose 1-phosphate [extracellular space] + Protein-Histidines [extracellular space]

2016. MNXR119194_e
   alpha-L-sorbopyranose [cytosol] + an [HPr protein]-Npi-phospho-L-histidine [extracellular space] ⇌ alpha-L-sorbopyranose 1-phosphate [extracellular space] + an [HPr]-L-histidine [extracellular space]

2017. MNXR123895_e
   sucrose [cytosol] + an [HPr protein]-Npi-phospho-L-histidine [extracellular space] ⇌ an [HPr]-L-histidine [extracellular space] + sucrose 6(G)-phosphate [extracellular space]

Subsystem: Transport